One subsystem of AGORA2 Escherichia coli 96 0932, a genome-scale metabolic model of Escherichia coli 96 0932, version 2.01: 5 reactions and 3 genes.

1. salicylate,NADH:oxygen oxidoreductase, EC 1.14.13.1
   4-Hydroxymethylsalicylate + 2 proton + Nicotinamide adenine dinucleotide - reduced + O2 → 4-Hydroxymethylcatechol + Carbon dioxide + Water + Nicotinamide adenine dinucleotide  (cytosol)
   Genes: WP_000170147.1

2. salicylate,NADH:oxygen oxidoreductase, EC 1.14.13.1
   2 proton + m-Cresotic acid + Nicotinamide adenine dinucleotide - reduced + O2 → 4-Methylcatechol + Carbon dioxide + Water + Nicotinamide adenine dinucleotide  (cytosol)
   Genes: WP_000170147.1

3. Spore photoproduct lyase (EC 4.1.99.-)
   2-Methylnaphthalene + Fumarate → Naphthyl-2-methyl-succinic acid  (cytosol)
   Genes: WP_001076997.1

4. Acetyl-CoA:acetoacetyl-CoA transferase, alpha subunit (EC 2.8.3.8), EC 2.8.3.-
   Naphthyl-2-methyl-succinic acid + Succinyl-CoA ⇌ Naphthyl-2-methyl-succinyl-CoA + Succinate  (cytosol)
   Genes: EC960932_RS13690 and EC960932_RS13690

5. salicylate,NADH:oxygen oxidoreductase, EC 1.14.13.1
   3-Methylsalicylate + 2 proton + Nicotinamide adenine dinucleotide - reduced + O2 → 3-Methylcatechol + Carbon dioxide + Water + Nicotinamide adenine dinucleotide  (cytosol)
   Genes: WP_000170147.1

Subsystem: Naphthalene degradation